One subsystem of Path2Models BMID000000141886, a genome-scale metabolic model of Streptosporangium roseum (strain ATCC 12428 / DSM 43021 / JCM 3005 / NI 9100): 17 reactions and 35 genes.
The model assigns no subsystems; reactions are grouped by the KEGG pathway of their KEGG reaction, so a group may be only a fragment of its pathway. Arrows are two-way because the pipeline did not curate directions.

reaction | equation | compartment | EC | gene rule | PMID
alpha-D-Glucose 1-phosphate 1,6-phosphomutase | alpha-D-glucose 6-phosphate(2-) <-> alpha-D-glucose 1-phosphate(2-) | intracellular | 5.4.2.10, 5.4.2.2, 5.4.2.5, 5.4.2.6, 5.4.2.8 | Sros_5639 or MetaCyc_GI0V_4031_MONOMER or MetaCyc_GI0V_5669_MONOMER | -
UTP:alpha-D-glucose-1-phosphate uridylyltransferase | H(+) + diphosphate(3-) + UDP-D-glucose(2-) <-> H(+) + UTP (3-) + alpha-D-glucose 1-phosphate(2-) | intracellular | 2.7.7.9 | Sros_8649 or MetaCyc_GI0V_8723_MONOMER | -
UDP-glucose:alpha-D-galactose-1-phosphate uridylyltransferase | alpha-D-galactose 1-phosphate(2-) + UDP-D-glucose(2-) <-> alpha-D-glucose 1-phosphate(2-) + UDP-alpha-D-galactose | intracellular | 2.7.7.12 | Sros_7308 or MetaCyc_GI0V_7364_MONOMER | -
UDP-glucose 4-epimerase | UDP-D-glucose(2-) <-> UDP-alpha-D-galactose | intracellular | 5.1.3.2 | Sros_0539 or Sros_1261 or Sros_6506 or Sros_6507 or Sros_8322 or MetaCyc_GI0V_666_MONOMER or MetaCyc_GI0V_1273_MONOMER or MetaCyc_GI0V_1512_MONOMER or MetaCyc_GI0V_6551_MONOMER or MetaCyc_GI0V_8386_MONOMER | -
UTP:alpha-D-galactose-1-phosphate uridylyltransferase | H(+) + diphosphate(3-) + UDP-alpha-D-galactose <-> H(+) + UTP (3-) + alpha-D-galactose 1-phosphate(2-) | intracellular | 2.7.7.10 | Sros_7308 | -
ATP:D-galactose 1-phosphotransferase | H(+) + alpha-D-galactose 1-phosphate(2-) + ADP <-> ATP + D-galactopyranose | intracellular | 2.7.1.6 | Sros_2387 | -
Galactan galactohydrolase | H2O + galactan <-> galactan + D-galactopyranose | intracellular | 3.2.1.23 | Sros_1287 or Sros_3535 or Sros_7453 or Sros_7700 | -
UTP:D-Tagatose 6-phosphate 1-phosphotransferase | 2 H(+) + D-tagatose 1,6-bisphosphate + UDP <-> UTP (3-) + D-tagatofuranose 6-phosphate(2-) | intracellular | 2.7.1.11 | Sros_2755 or Sros_1164 | -
ATP:D-tagatose-6-phosphate 1-phosphotransferase | H(+) + D-tagatose 1,6-bisphosphate + ADP <-> ATP + D-tagatofuranose 6-phosphate(2-) | intracellular | 2.7.1.11, 2.7.1.144, 2.7.1.145, 2.7.1.56 | Sros_1164 or Sros_2755 | -
CTP:D-Tagatose 6-phosphate 1-phosphotransferase | 2 H(+) + D-tagatose 1,6-bisphosphate + CDP <-> CTP(3-) + D-tagatofuranose 6-phosphate(2-) | intracellular | 2.7.1.11 | Sros_2755 or Sros_1164 | -
ITP:D-Tagatose 6-phosphate 1-phosphotransferase | 2 H(+) + D-tagatose 1,6-bisphosphate + IDP <-> ITP(3-) + D-tagatofuranose 6-phosphate(2-) | intracellular | 2.7.1.11 | Sros_2755 or Sros_1164 | -
UDP-D-galactopyranose furanomutase | UDP-alpha-D-galactose <-> UDP-alpha-D-galactofuranose | intracellular | 5.4.99.9 | - | -
ATP:alpha-D-glucose 6-phosphotransferase | H(+) + alpha-D-glucose 6-phosphate(2-) + ADP <-> ATP + alpha-D-glucose | intracellular | 2.7.1.1, 2.7.1.2 | Sros_2476 or Sros_2701 or Sros_3372 or Sros_4996 or Sros_7038 or Sros_8557 or Sros_6893 | -
alpha-D-Glucose 6-phosphate phosphohydrolase | H2O + alpha-D-glucose 6-phosphate(2-) <-> phosphate + alpha-D-glucose | intracellular | 3.1.3.9 | Sros_2476 or Sros_2701 or Sros_3372 or Sros_4996 or Sros_6893 or Sros_7038 or Sros_8557 | -
sucrose glucohydrolase | sucrose + H2O <-> beta-D-fructofuranose + D-glucopyranose | intracellular | 3.2.1.10, 3.2.1.20, 3.2.1.26, 3.2.1.48 | Sros_3342 or Sros_5406 | -
N-acetyl-D-galactosamine 6-phosphate amidohydrolase | H2O + N-acetyl-D-galactosamine 6-phosphate <-> acetate + D-galactosamine 6-phosphate | intracellular | 3.5.1.25 | MetaCyc_GI0V_1177_MONOMER | -
D-tagatose 1,6-bisphosphate D-glyceraldehyde-3-phosphate-lyase (glycerone-phosphate-forming) | D-tagatose 1,6-bisphosphate <-> D-glyceraldehyde 3-phosphate + glycerone phosphate | intracellular | 4.1.2.40 | MetaCyc_GI0V_1175_MONOMER | -

Genes: Sros_5639, MetaCyc_GI0V_4031_MONOMER, MetaCyc_GI0V_5669_MONOMER, Sros_2476, Sros_2701, Sros_3372, Sros_4996, Sros_7038, Sros_8557, Sros_6893, Sros_8649, MetaCyc_GI0V_8723_MONOMER, Sros_1164, Sros_2755, Sros_3342, Sros_5406, Sros_0539, Sros_1261, Sros_6506, Sros_6507, Sros_8322, MetaCyc_GI0V_666_MONOMER, MetaCyc_GI0V_1273_MONOMER, MetaCyc_GI0V_1512_MONOMER, MetaCyc_GI0V_6551_MONOMER, MetaCyc_GI0V_8386_MONOMER, Sros_7308, MetaCyc_GI0V_7364_MONOMER, Sros_2387, Sros_1287, Sros_3535, Sros_7453, Sros_7700, MetaCyc_GI0V_1177_MONOMER, MetaCyc_GI0V_1175_MONOMER

Subsystem: Galactose metabolism